salmonella_fbc (bmoreau/cobrapy): Oxidative Phosphorylation
Organism: Salmonella enterica subsp. enterica serovar Typhimurium str. LT2
54 reactions and 105 genes.

reaction | equation | compartment | EC | gene rule | PMID
ATP synthase four protons for one ATP  periplasm | 4 H [periplasm] + ADP [cytoplasm] + Phosphate [cytoplasm] <=> H2O [cytoplasm] + ATP [cytoplasm] + 3 H [cytoplasm] | several | 3.6.3.14 | ((atpF [STM3869] and atpE [STM3870] and atpB [STM3871]) and (atpC [STM3864] and atpD [STM3865] and atpG [STM3866] and atpA [STM3867] and atpH [STM3868])) or ((atpF [STM3869] and atpE [STM3870] and atpB [STM3871]) and (atpC [STM3864] and atpD [STM3865] and atpG [STM3866] and atpA [STM3867] and atpH [STM3868]) and atpI [STM3872]) | -
gamma butyrobetainyl CoA carnitine CoA transferase | gamma-butyrobetainyl-CoA + L-Carnitine <=> gamma-butyrobetaine + L-Carnitinyl-CoA | cytoplasm | 2.8.3.21 | caiB [STM0072] | -
carnitine CoA racemase | L-Carnitinyl-CoA <=> D-carnitinyl-CoA | cytoplasm | 5.1.1 | caiD [STM0070] | -
crotonobetainyl CoA carnitine CoA transferase | crotonobetainyl-CoA + L-Carnitine <=> crotonobetaine + L-Carnitinyl-CoA | cytoplasm | 2.8.3.21 | caiB [STM0072] | -
Carnityl CoA dehydratse | L-Carnitinyl-CoA <=> H2O + crotonobetainyl-CoA | cytoplasm | 4.2.1.149 | caiD [STM0070] | -
Crotonobetaine CoA Ligase | ATP + Coenzyme-A + crotonobetaine => ADP + crotonobetainyl-CoA + Phosphate | cytoplasm | - | caiC [STM0071] | -
Carnitine CoA Ligase | Coenzyme-A + L-Carnitine + ATP => ADP + Phosphate + L-Carnitinyl-CoA | cytoplasm | - | caiC [STM0071] | -
D Carnitine CoA Ligase | ATP + Coenzyme-A + D-Carnitine => ADP + D-carnitinyl-CoA + Phosphate | cytoplasm | - | caiC [STM0071] | -
cytochrome oxidase bo3 ubiquinol 8 4 protons  periplasm | Ubiquinol-8 [cytoplasm] + 0.5 O2 [cytoplasm] + 4 H [cytoplasm] => Ubiquinone-8 [cytoplasm] + 4 H [periplasm] + H2O [cytoplasm] | several | - | cyoD [STM0440] and cyoC [STM0441] and cyoB [STM0442] and cyoA [STM0443] | -
formate dehydrogenase quinone 8  periplasm | Ubiquinone-8 [cytoplasm] + Formate [periplasm] + 2 H [cytoplasm] => H [periplasm] + CO2 [periplasm] + Ubiquinol-8 [cytoplasm] | several | - | (fdoI [STM4035] and fdoH [STM4036] and fdoG [STM4037]) or (fdnG [STM1570] and fdnH [STM1569] and fdnI [STM1568]) | -
glycerol 3 phosphate dehydrogenase ubiquinone 8 | Glycerol-3-phosphate + Ubiquinone-8 => Dihydroxyacetone-phosphate + Ubiquinol-8 | cytoplasm | - | (glpA [STM2284] and glpB [STM2285] and glpC [STM2286]) or glpD [STM3526] | -
Glucose dehydrogenase ubiquinone 8 as acceptor  periplasm | Ubiquinone-8 [cytoplasm] + D-Glucose [periplasm] + H2O [periplasm] => H [periplasm] + D-Gluconate [periplasm] + Ubiquinol-8 [cytoplasm] | several | - | gcd [STM0169] | -
D lactate dehydrogenase | Ubiquinone-8 + D-Lactate => Pyruvate + Ubiquinol-8 | cytoplasm | - | dld [STM2167] | -
pyruvate oxidase | Pyruvate + Ubiquinone-8 + H2O => CO2 + Ubiquinol-8 + Acetate | cytoplasm | - | poxB [STM0935] | -
L Lactate dehydrogenase ubiquinone | Ubiquinone-8 + L-Lactate => Pyruvate + Ubiquinol-8 | cytoplasm | 1.1.2.3 | lldD [STM3694] | -
Nitrate reductase Ubiquinol 8  periplasm | Ubiquinol-8 [cytoplasm] + Nitrate [cytoplasm] + 2 H [cytoplasm] => Ubiquinone-8 [cytoplasm] + H2O [cytoplasm] + Nitrite [cytoplasm] + 2 H [periplasm] | several | - | (narV [STM1580] and narW [STM1579] and narY [STM1578] and narZ [STM1577]) or (narG [STM1764] and narH [STM1763] and narJ [STM1762] and narI [STM1761]) | -
nitrite Reductase NADH | 3 Nicotinamide-adenine-dinucleotide--reduced + 5 H + Nitrite => 3 Nicotinamide-adenine-dinucleotide + 2 H2O + Ammonium | cytoplasm | 1.7.1.15, 1.7.1.4 | nirB [STM3474] and nirD [STM3475] | -
NAD transhydrogenase | Nicotinamide-adenine-dinucleotide + Nicotinamide-adenine-dinucleotide-phosphate--reduced => Nicotinamide-adenine-dinucleotide--reduced + Nicotinamide-adenine-dinucleotide-phosphate | cytoplasm | 1.6.1.1, 1.6.1.2, 1.6.1.3 | udhA [STM4126] or (pntB [STM1480] and pntA [STM1479]) | -
NADH dehydrogenase menaquinone 8 0 protons | Menaquinone-8 + H + Nicotinamide-adenine-dinucleotide--reduced => Menaquinol-8 + Nicotinamide-adenine-dinucleotide | cytoplasm | - | ndh [STM1211] | -
Nitrate reductase Menaquinol 8  periplasm | Nitrate [cytoplasm] + 2 H [cytoplasm] + Menaquinol-8 [cytoplasm] => Nitrite [cytoplasm] + 2 H [periplasm] + Menaquinone-8 [cytoplasm] + H2O [cytoplasm] | several | - | (narV [STM1580] and narW [STM1579] and narY [STM1578] and narZ [STM1577]) or (narG [STM1764] and narH [STM1763] and narJ [STM1762] and narI [STM1761]) | -
Formate Dehydrogenase menaquinone 8  periplasm | Formate [periplasm] + Menaquinone-8 [cytoplasm] + 2 H [cytoplasm] => Menaquinol-8 [cytoplasm] + CO2 [periplasm] + H [periplasm] | several | - | (fdnG [STM1570] and fdnH [STM1569] and fdnI [STM1568]) or (fdoI [STM4035] and fdoH [STM4036] and fdoG [STM4037]) | -
quinol monooxygenase menaquinol 8 | 2 O2 + Menaquinol-8 => Menaquinone-8 + 2 H + 2 Superoxide-anion | cytoplasm | - | ygiN [STM3180] | -
glycerol 3 phosphate dehydrogenase menaquinone 8 | Menaquinone-8 + Glycerol-3-phosphate => Menaquinol-8 + Dihydroxyacetone-phosphate | cytoplasm | - | glpA [STM2284] and glpB [STM2285] and glpC [STM2286] | -
Trimethylamine N oxide reductase menaquinol 8  periplasm | Menaquinol-8 [cytoplasm] + H [periplasm] + Trimethylamine-N-oxide [periplasm] => trimethylamine [periplasm] + Menaquinone-8 [cytoplasm] + H2O [periplasm] | several | - | torC [STM3823] and torA [STM3822] | -
L Lactate dehydrogenase menaquinone | Menaquinone-8 + L-Lactate => Pyruvate + Menaquinol-8 | cytoplasm | 1.1.2.3 | lldD [STM3694] | -
cytochrome oxidase bd menaquinol 8 2 protons  periplasm | 0.5 O2 [cytoplasm] + Menaquinol-8 [cytoplasm] + 2 H [cytoplasm] => Menaquinone-8 [cytoplasm] + H2O [cytoplasm] + 2 H [periplasm] | several | - | STM1792 and STM1793 | -
NADH dehydrogenase menaquinone 8 3 protons  periplasm | Menaquinone-8 [cytoplasm] + 4 H [cytoplasm] + Nicotinamide-adenine-dinucleotide--reduced [cytoplasm] => 3 H [periplasm] + Menaquinol-8 [cytoplasm] + Nicotinamide-adenine-dinucleotide [cytoplasm] | several | 1.6.5.3 | nuoN [STM2316.S] and nuoM [STM2317] and nuoL [STM2318] and nuoK [STM2319] and nuoJ [STM2320] and nuoI [STM2321] and nuoH [STM2322] and nuoG [STM2323.S] and nuoF [STM2324] and nuoE [STM2325] and nuoC [STM2326] and nuoB [STM2327] and nuoA [STM2328] | -
Tetrathionate Dehydrogenase menaquinone 8  periplasm | Tetrathionate [periplasm] + Menaquinol-8 [cytoplasm] => 2 Thiosulfate [periplasm] + Menaquinone-8 [cytoplasm] + 2 H [periplasm] | several | - | ttrA [STM1383] and ttrB [STM1385] and ttrC [STM1384] | -
NADPH Quinone Reductase Menaquinone 8 | Menaquinone-8 + Nicotinamide-adenine-dinucleotide-phosphate--reduced + H => Nicotinamide-adenine-dinucleotide-phosphate + Menaquinol-8 | cytoplasm | - | mdaB [STM3179] | -
Thiosulfate Dehydrogenase menaquinone 8  periplasm | Menaquinol-8 [cytoplasm] + 2 H [periplasm] + Thiosulfate [periplasm] => Hydrogen-sulfide [periplasm] + Menaquinone-8 [cytoplasm] + Sulfite [periplasm] + 2 H [cytoplasm] | several | - | phsA [STM2065] and phsB [STM2064] and phsC [STM2063] | -
Hydrogenase menaquinone8 2 protons  periplasm | Menaquinone-8 [cytoplasm] + 2 H [cytoplasm] + H2 [cytoplasm] => 2 H [periplasm] + Menaquinol-8 [cytoplasm] | several | - | (STM1786 and STM1787 and STM1788) or (hybC [STM3147] and hypO [STM3150]) or (STM1538 and STM1539) | -
Dimethyl sulfoxide reductase Menaquinol 8 | Dimethyl-sulfoxide [periplasm] + Menaquinol-8 [cytoplasm] => Menaquinone-8 [cytoplasm] + H2O [periplasm] + Dimethyl-sulfide [periplasm] | several | - | (STM1499 and STM1498 and STM1497 and STM1496) or (dmsA [STM0964] and dmsB [STM0965] and dmsC [STM0966]) or (STM4305 [STM4305.S] and STM4306 and STM4307) or (STM2528 and STM2530 and STM2529) | -
NAD P transhydrogenase periplasm | 2 H [periplasm] + Nicotinamide-adenine-dinucleotide--reduced [cytoplasm] + Nicotinamide-adenine-dinucleotide-phosphate [cytoplasm] => Nicotinamide-adenine-dinucleotide [cytoplasm] + Nicotinamide-adenine-dinucleotide-phosphate--reduced [cytoplasm] + 2 H [cytoplasm] | several | 1.6.1.1 | pntB [STM1480] and pntA [STM1479] | -
NADPH Quinone Reductase Ubiquinone 8 | Ubiquinone-8 + Nicotinamide-adenine-dinucleotide-phosphate--reduced + H => Nicotinamide-adenine-dinucleotide-phosphate + Ubiquinol-8 | cytoplasm | - | mdaB [STM3179] | -
NADPH Quinone Reductase 2 Demethylmenaquinone 8 | Nicotinamide-adenine-dinucleotide-phosphate--reduced + 2-Demethylmenaquinone-8 + H => 2-Demethylmenaquinol-8 + Nicotinamide-adenine-dinucleotide-phosphate | cytoplasm | - | mdaB [STM3179] | -
Trimethylamine N oxide reductase demethylmenaquinol 8  periplasm | 2-Demethylmenaquinol-8 [cytoplasm] + Trimethylamine-N-oxide [periplasm] + H [periplasm] => trimethylamine [periplasm] + 2-Demethylmenaquinone-8 [cytoplasm] + H2O [periplasm] | several | - | torC [STM3823] and torA [STM3822] | -
glycerol 3 phosphate dehydrogenase demethylmenaquinone 8 | Glycerol-3-phosphate + 2-Demethylmenaquinone-8 => 2-Demethylmenaquinol-8 + Dihydroxyacetone-phosphate | cytoplasm | 1.1.99.5 | glpA [STM2284] and glpB [STM2285] and glpC [STM2286] | -
Tetrathionate Dehydrogenase Demethylmenaquinol 8 periplasm | 2-Demethylmenaquinol-8 [cytoplasm] + Tetrathionate [periplasm] => 2 Thiosulfate [periplasm] + 2-Demethylmenaquinone-8 [cytoplasm] + 2 H [periplasm] | several | - | ttrA [STM1383] and ttrB [STM1385] and ttrC [STM1384] | -
NADH dehydrogenase demethylmenaquinone 8 3 protons  periplasm | 2-Demethylmenaquinone-8 [cytoplasm] + Nicotinamide-adenine-dinucleotide--reduced [cytoplasm] + 4 H [cytoplasm] => 2-Demethylmenaquinol-8 [cytoplasm] + Nicotinamide-adenine-dinucleotide [cytoplasm] + 3 H [periplasm] | several | 1.6.5.3 | nuoN [STM2316.S] and nuoM [STM2317] and nuoL [STM2318] and nuoK [STM2319] and nuoJ [STM2320] and nuoI [STM2321] and nuoH [STM2322] and nuoG [STM2323.S] and nuoF [STM2324] and nuoE [STM2325] and nuoC [STM2326] and nuoB [STM2327] and nuoA [STM2328] | -
Thiosulfate Dehydrogenase Demethylmenaquinol 8  periplasm | 2-Demethylmenaquinol-8 [cytoplasm] + Thiosulfate [periplasm] + 2 H [periplasm] => Sulfite [periplasm] + 2-Demethylmenaquinone-8 [cytoplasm] + 2 H [cytoplasm] + Hydrogen-sulfide [periplasm] | several | - | phsA [STM2065] and phsB [STM2064] and phsC [STM2063] | -
NADH dehydrogenase demethylmenaquinone 8 0 protons | Nicotinamide-adenine-dinucleotide--reduced + 2-Demethylmenaquinone-8 + H => 2-Demethylmenaquinol-8 + Nicotinamide-adenine-dinucleotide | cytoplasm | - | ndh [STM1211] | -
Dimethyl sulfoxide reductase Demethylmenaquinol 8 | 2-Demethylmenaquinol-8 [cytoplasm] + Dimethyl-sulfoxide [periplasm] => H2O [periplasm] + 2-Demethylmenaquinone-8 [cytoplasm] + Dimethyl-sulfide [periplasm] | several | - | (dmsA [STM0964] and dmsB [STM0965] and dmsC [STM0966]) or (STM4305 [STM4305.S] and STM4306 and STM4307) or (STM2528 and STM2530 and STM2529) | -
Hydrogenase Demethylmenaquinone 8 2 protons  periplasm | 2-Demethylmenaquinone-8 [cytoplasm] + 2 H [cytoplasm] + H2 [cytoplasm] => 2-Demethylmenaquinol-8 [cytoplasm] + 2 H [periplasm] | several | 1.18.99.1 | (STM1786 and STM1787 and STM1788) or (hybC [STM3147] and hypO [STM3150]) or (STM1538 and STM1539) | -
Thiosulfate Dehydrogenase ubiquinone 8  periplasm | 2 H [periplasm] + Ubiquinol-8 [cytoplasm] + Thiosulfate [periplasm] => Ubiquinone-8 [cytoplasm] + Hydrogen-sulfide [periplasm] + Sulfite [periplasm] + 2 H [cytoplasm] | several | - | phsA [STM2065] and phsB [STM2064] and phsC [STM2063] | -
thioredoxin reductase NADPH | Nicotinamide-adenine-dinucleotide-phosphate--reduced + H + Oxidized-thioredoxin => Nicotinamide-adenine-dinucleotide-phosphate + Reduced-thioredoxin | cytoplasm | 1.6.4.5, 1.8.1.9 | (trxA [STM3915] and (trxB [STM0958] and trxB [STM0958])) or trxC [STM2649] | -
NADH dehydrogenase ubiquinone 8 3 protons  periplasm | Ubiquinone-8 [cytoplasm] + 4 H [cytoplasm] + Nicotinamide-adenine-dinucleotide--reduced [cytoplasm] => Nicotinamide-adenine-dinucleotide [cytoplasm] + 3 H [periplasm] + Ubiquinol-8 [cytoplasm] | several | 1.6.5.3 | nuoN [STM2316.S] and nuoM [STM2317] and nuoL [STM2318] and nuoK [STM2319] and nuoJ [STM2320] and nuoI [STM2321] and nuoH [STM2322] and nuoG [STM2323.S] and nuoF [STM2324] and nuoE [STM2325] and nuoC [STM2326] and nuoB [STM2327] and nuoA [STM2328] | -
NADH dehydrogenase ubiquinone 8 | Ubiquinone-8 + H + Nicotinamide-adenine-dinucleotide--reduced => Nicotinamide-adenine-dinucleotide + Ubiquinol-8 | cytoplasm | - | ndh [STM1211] | -
polyphosphate kinase | ATP + Diphosphate <=> Inorganic-triphosphate + ADP | cytoplasm | - | ppk [STM2501] | -
polyphosphate kinase | ATP + Phosphate => ADP + Diphosphate | cytoplasm | - | ppk [STM2501] | -
quinol monooxygenase Ubiquinol 8 | 2 O2 + Ubiquinol-8 => Ubiquinone-8 + 2 H + 2 Superoxide-anion | cytoplasm | - | ygiN [STM3180] | -
succinate dehydrogenase irreversible | Ubiquinone-8 + Succinate => Ubiquinol-8 + Fumarate | cytoplasm | - | sdhC [STM0732] and sdhD [STM0733] and sdhA [STM0734] and sdhB [STM0735] | -
cytochrome oxidase bd ubiquinol 8 2 protons  periplasm | 2 H [cytoplasm] + Ubiquinol-8 [cytoplasm] + 0.5 O2 [cytoplasm] => Ubiquinone-8 [cytoplasm] + H2O [cytoplasm] + 2 H [periplasm] | several | - | (STM1792 and STM1793) or (cydA [STM0740] and cydB [STM0741]) | -
Tetrathionate Dehydrogenase ubiquinone 8  periplasm | Ubiquinol-8 [cytoplasm] + Tetrathionate [periplasm] => Ubiquinone-8 [cytoplasm] + 2 Thiosulfate [periplasm] + 2 H [periplasm] | several | - | ttrA [STM1383] and ttrB [STM1385] and ttrC [STM1384] | -
hydrogenase ubiquinone 8 2 protons  periplasm | Ubiquinone-8 [cytoplasm] + 2 H [cytoplasm] + H2 [cytoplasm] => 2 H [periplasm] + Ubiquinol-8 [cytoplasm] | several | - | (STM1786 and STM1787 and STM1788) or (hybC [STM3147] and hypO [STM3150]) or (hycG [STM2847] and hycF [STM2848] and hycE [STM2849] and hycD [STM2850] and hycC [STM2851] and hycB [STM2852]) or (STM1538 and STM1539) | -